Citric acid cycle in Erysipelotrichaceae bacterium I46
Subsystem of AGORA2 Erysipelotrichaceae bacterium I46, a genome-scale metabolic model of Erysipelotrichaceae bacterium I46, version 2.01. It holds 9 reactions and 5 genes.

1. aconitase (half-reaction A, Citrate hydro-lyase) (ACONTa), EC 4.2.1.3
   Citrate <-> cis-Aconitate + Water  (cytosol)
   Genes: A4V01_RS16915 and unknown gene

2. aconitase (half-reaction B, Isocitrate hydro-lyase) (ACONTb), EC 4.2.1.3
   cis-Aconitate + Water <-> Isocitrate  (cytosol)
   Genes: A4V01_RS16915 and unknown gene

3. isocitrate dehydrogenase NAD (ICDHx), EC 1.1.1.41
   Isocitrate + Nicotinamide adenine dinucleotide <-> 2-Oxoglutarate + Carbon dioxide + Nicotinamide adenine dinucleotide - reduced  (cytosol)
   Genes: A4V01_RS16905

4. fumarate reductase (FRD2), EC 1.3.99.1
   Fumarate + Menaquinol 8 -> Menaquinone 8 + Succinate  (cytosol)

5. fumarate reductase (FRD3), EC 1.3.99.1
   2-Demethylmenaquinol 8 + Fumarate -> 2-Demethylmenaquinone 8 + Succinate  (cytosol)

6. fumarate reductase (FRD7), EC 1.3.99.1
   Fumarate + Ubiquinol-8 -> Ubiquinone-8 + Succinate  (cytosol)

7. Fumarase (FUM), EC 4.2.1.2
   Fumarate + Water <-> L-malate  (cytosol)
   Genes: A4V01_RS08260

8. Oxaloacetate synthase, reversible (OAASr), EC 2.3.3.1, 2.3.3.3, 4.1.3.7
   Citrate + Coenzyme A + proton <-> Acetyl-CoA + Water + Oxaloacetate  (cytosol)
   Genes: A4V01_RS16910

9. phosphoenolpyruvate carboxykinase (PPCKr), EC 4.1.1.49
   ATP + Oxaloacetate <-> ADP + Carbon dioxide + Phosphoenolpyruvate  (cytosol)
   Genes: A4V01_RS08460